Metabolic pathways - Xanthomonas campestris pv. campestris ATCC 33913 (part 4 of 8)
KEGG pathway xcc01100
Organism: Xanthomonas campestris pv. campestris ATCC 33913 (Prokaryotes > Bacteria > other Gammaproteobacteria > Xanthomonas)
Projected from a reference pathway through KEGG orthologs, so not all of it need apply to this organism.

Proline biosynthesis, glutamate => proline (module M00015, complete in this genome):
(1) L-Glutamate <=> L-Glutamyl 5-phosphate. ATP + L-Glutamate <=> ADP + L-Glutamyl 5-phosphate (R00239, EC 2.7.2.11). Catalysed by glutamate 5-kinase: proB (XCC2239).
(2) L-Glutamyl 5-phosphate <=> L-Glutamate 5-semialdehyde. L-Glutamate 5-semialdehyde + Orthophosphate + NADP+ <=> L-Glutamyl 5-phosphate + NADPH + H+ (R03313, EC 1.2.1.41). Catalysed by glutamate-5-semialdehyde dehydrogenase: proA (XCC2238).
(3) L-Glutamate 5-semialdehyde <=> (S)-1-Pyrroline-5-carboxylate. L-Glutamate 5-semialdehyde <=> (S)-1-Pyrroline-5-carboxylate + H2O (R03314). Non-enzymatic.
(4) (S)-1-Pyrroline-5-carboxylate <=> L-Proline. L-Proline + NADP+ <=> (S)-1-Pyrroline-5-carboxylate + NADPH + H+ (R01251, EC 1.5.1.2). Catalysed by pyrroline-5-carboxylate reductase: proC (XCC2757).

UDP-Glc biosynthesis, Glc => UDP-Glc (module M00549, complete in this genome):
(1) alpha-D-Glucose <=> alpha-D-Glucose 6-phosphate. Reaction R01786 (glk), as in step 1 of module M00001.
(2) alpha-D-Glucose 6-phosphate <=> D-Glucose 1-phosphate. D-Glucose 1-phosphate <=> alpha-D-Glucose 6-phosphate (R00959, EC 5.4.2.2). Catalysed by phosphomannomutase / phosphoglucomutase: xanA (XCC0626), algC (XCC3857).
(3) D-Glucose 1-phosphate <=> UDP-glucose. UTP + D-Glucose 1-phosphate <=> Diphosphate + UDP-glucose (R00289, EC 2.7.7.9). Catalysed by UTP--glucose-1-phosphate uridylyltransferase: galU (XCC2188).

Betaine biosynthesis, choline => betaine (module M00555, complete in this genome):
(1) Choline <=> Betaine aldehyde. Choline + Acceptor <=> Betaine aldehyde + Reduced acceptor (R01025, EC 1.1.99.1). Catalysed by choline dehydrogenase: betA (XCC3404).
(2) Betaine aldehyde <=> Betaine. Betaine aldehyde + NAD+ + H2O <=> Betaine + NADH + 2 H+ (R02565, EC 1.2.1.8). Catalysed by betaine-aldehyde dehydrogenase: betB (XCC3403). Alternatively: Betaine aldehyde + NADP+ + H2O <=> Betaine + NADPH + 2 H+ (R02566, EC 1.2.1.8). Catalysed by betaine-aldehyde dehydrogenase: betB.

Assimilatory nitrate reduction, nitrate => ammonia (module M00531, complete in this genome):
(1) Nitrate <=> Nitrite. Nitrite + Acceptor + H2O <=> Nitrate + Reduced acceptor (R00798, EC 1.7.99.-). Catalysed by assimilatory nitrate reductase catalytic subunit: XCC2009.
(2) Nitrite <=> Ammonia. Ammonia + 3 NAD+ + 2 H2O <=> Nitrite + 3 NADH + 3 H+ (R00787, EC 1.7.1.4). Catalysed by nitrite reductase [NAD(P)H] small subunit: nasE (XCC2008); nitrite reductase [NAD(P)H] large subunit: nasD (XCC2007). Alternatively: Ammonia + 3 NADP+ + 2 H2O <=> Nitrite + 3 NADPH + 3 H+ (R00789, EC 1.7.1.4). Catalysed by nitrite reductase [NAD(P)H] small subunit: nasE; nitrite reductase [NAD(P)H] large subunit: nasD.

Phosphatidylcholine (PC) biosynthesis, PE => PC (module M00091, complete in this genome):
(1) Phosphatidylethanolamine <=> Phosphatidyl-N-methylethanolamine. S-Adenosyl-L-methionine + Phosphatidylethanolamine <=> S-Adenosyl-L-homocysteine + Phosphatidyl-N-methylethanolamine (R02056, EC 2.1.1.17). Catalysed by phosphatidylethanolamine/phosphatidyl-N-methylethanolamine N-methyltransferase: XCC0035.
(2) Phosphatidyl-N-methylethanolamine <=> Phosphatidyl-N-dimethylethanolamine. S-Adenosyl-L-methionine + Phosphatidyl-N-methylethanolamine <=> S-Adenosyl-L-homocysteine + Phosphatidyl-N-dimethylethanolamine (R03424, EC 2.1.1.71). Catalysed by phosphatidylethanolamine/phosphatidyl-N-methylethanolamine N-methyltransferase: XCC0035.
(3) Phosphatidyl-N-dimethylethanolamine <=> Phosphatidylcholine. S-Adenosyl-L-methionine + Phosphatidyl-N-dimethylethanolamine <=> S-Adenosyl-L-homocysteine + Phosphatidylcholine (R01320, EC 2.1.1.71). Catalysed by phosphatidylethanolamine/phosphatidyl-N-methylethanolamine N-methyltransferase: XCC0035.

Phosphatidylethanolamine (PE) biosynthesis, PA => PS => PE (module M00093, complete in this genome):
(1) Phosphatidate <=> CDP-diacylglycerol. CTP + Phosphatidate <=> Diphosphate + CDP-diacylglycerol (R01799, EC 2.7.7.41). Catalysed by phosphatidate cytidylyltransferase: cdsA (XCC0506), cdsA (XCC1368).
(2) CDP-diacylglycerol <=> Phosphatidylserine. CDP-diacylglycerol + L-Serine <=> CMP + Phosphatidylserine (R01800, EC 2.7.8.8). Catalysed by CDP-diacylglycerol---serine O-phosphatidyltransferase: pssA (XCC0641), pssA (XCC2161).
(3) Phosphatidylserine <=> Phosphatidylethanolamine. Phosphatidylserine <=> Phosphatidylethanolamine + CO2 (R02055, EC 4.1.1.65). Catalysed by phosphatidylserine decarboxylase: dpsD (XCC2555).

GDP-Man biosynthesis, Fru-6P => GDP-Man (module M01000, complete in this genome):
(1) D-Fructose 6-phosphate <=> D-Mannose 6-phosphate. D-Mannose 6-phosphate <=> D-Fructose 6-phosphate (R00772, EC 5.3.1.8). Catalysed by mannose-1-phosphate guanylyltransferase / mannose-6-phosphate isomerase: xanB (XCC0625).
(2) D-Mannose 6-phosphate <=> D-Mannose 1-phosphate (R01818, EC 5.4.2.8). Catalysed by phosphomannomutase / phosphoglucomutase: xanA, algC.
(3) D-Mannose 1-phosphate <=> GDP-mannose. GTP + D-Mannose 1-phosphate <=> Diphosphate + GDP-mannose (R00885, EC 2.7.7.13). Catalysed by mannose-1-phosphate guanylyltransferase / mannose-6-phosphate isomerase: xanB.

GDP-6-deoxy-Tal biosynthesis, GDP-Man => GDP-6-deoxy-Tal (module M01019, complete in this genome):
(1) GDP-mannose <=> GDP-4-dehydro-6-deoxy-D-mannose. GDP-mannose <=> GDP-4-dehydro-6-deoxy-D-mannose + H2O (R00888, EC 4.2.1.47). Catalysed by GDPmannose 4,6-dehydratase: XCC0606.
(2) GDP-4-dehydro-6-deoxy-D-mannose <=> GDP-6-deoxy-D-talose. GDP-6-deoxy-D-talose + NAD+ <=> GDP-4-dehydro-6-deoxy-D-mannose + NADH + H+ (R03396, EC 1.1.1.135). Catalysed by GDP-6-deoxy-D-talose 4-dehydrogenase: rmd (XCC0608). Alternatively: GDP-6-deoxy-D-talose + NADP+ <=> GDP-4-dehydro-6-deoxy-D-mannose + NADPH + H+ (R03398, EC 1.1.1.135). Catalysed by GDP-6-deoxy-D-talose 4-dehydrogenase: rmd.

Cysteine biosynthesis, homocysteine + serine => cysteine (module M00338, complete in this genome):
(1) L-Serine + L-Homocysteine <=> L-Cystathionine. L-Serine + L-Homocysteine <=> L-Cystathionine + H2O (R01290, EC 4.2.1.22). Catalysed by cystathionine beta-synthase: cysB (XCC0597).
(2) L-Cystathionine <=> L-Cysteine. L-Cystathionine + H2O <=> L-Cysteine + Ammonia + 2-Oxobutanoate (R01001, EC 4.4.1.1). Catalysed by cystathionine gamma-lyase: metB (XCC0598).

Glutathione biosynthesis, glutamate => glutathione (module M00118, complete in this genome):
(1) L-Glutamate <=> gamma-L-Glutamyl-L-cysteine. ATP + L-Glutamate + L-Cysteine <=> ADP + Orthophosphate + gamma-L-Glutamyl-L-cysteine (R00894, EC 6.3.2.2). Catalysed by glutamate---cysteine ligase: gsh1 (XCC3396).
(2) gamma-L-Glutamyl-L-cysteine <=> Glutathione. ATP + gamma-L-Glutamyl-L-cysteine + Glycine <=> ADP + Orthophosphate + Glutathione (R00497, EC 6.3.2.3). Catalysed by glutathione synthase: gshB (XCC2926).

Proline degradation, proline => glutamate (module M00970, complete in this genome):
(1) L-Proline <=> (S)-1-Pyrroline-5-carboxylate. L-Proline + Quinone <=> (S)-1-Pyrroline-5-carboxylate + Hydroquinone (R01253, EC 1.5.5.2). Catalysed by RHH-type transcriptional regulator, proline utilization regulon repressor / proline dehydrogenase / delta 1-pyrroline-5-carboxylate dehydrogenase: putA (XCC3835).
(2) (S)-1-Pyrroline-5-carboxylate <=> L-Glutamate 5-semialdehyde. L-Glutamate 5-semialdehyde <=> (S)-1-Pyrroline-5-carboxylate + H2O (R03314). Non-enzymatic.
(3) L-Glutamate 5-semialdehyde <=> L-Glutamate. L-Glutamate 5-semialdehyde + NADP+ + H2O <=> L-Glutamate + NADPH + H+ (R13148, EC 1.2.1.88). Catalysed by RHH-type transcriptional regulator, proline utilization regulon repressor / proline dehydrogenase / delta 1-pyrroline-5-carboxylate dehydrogenase: putA.

UDP-GlcA/GalA biosynthesis, UDP-Glc => UDP-GlcA => UDP-GalA (module M00999, complete in this genome):
(1) UDP-glucose <=> UDP-glucuronate. UDP-glucose + H2O + 2 NAD+ <=> UDP-glucuronate + 2 NADH + 2 H+ (R00286, EC 1.1.1.22). Catalysed by UDPglucose 6-dehydrogenase: ugd (XCC1503).
(2) UDP-glucuronate <=> UDP-D-galacturonate (R01385, EC 5.1.3.6). Catalysed by UDP-glucuronate 4-epimerase: wbnF (XCC3853).

UDP-Galf biosynthesis, UDP-Glc => UDP-Galf (module M01004, complete in this genome):
(1) UDP-glucose <=> UDP-alpha-D-galactose (R00291, EC 5.1.3.2). Catalysed by UDP-glucose 4-epimerase: XCC3696.
(2) UDP-alpha-D-galactose <=> UDP-alpha-D-galactofuranose (R00505, EC 5.4.99.9). Catalysed by UDP-galactopyranose mutase: rfbD (XCC3698).

Reductive pentose phosphate cycle (Calvin cycle) (module M00165, partly present):
(1) CO2 + D-Ribulose 1,5-bisphosphate <=> 3-Phospho-D-glycerate. Reaction R00024. No gene is listed for this step.
(2) 3-Phospho-D-glycerate <=> 3-Phospho-D-glyceroyl phosphate. Reaction R01512 (pgk), as in step 7 of module M00001.
(3) 3-Phospho-D-glyceroyl phosphate <=> D-Glyceraldehyde 3-phosphate. Reaction R01061 (gapA), as in step 6 of module M00001.
(4) D-Glyceraldehyde 3-phosphate <=> Glycerone phosphate. Reaction R01015 (tpiA), as in step 5 of module M00001.
(5) D-Glyceraldehyde 3-phosphate + Glycerone phosphate <=> D-Fructose 1,6-bisphosphate. Reaction R01068 (XCC3185), as in step 4 of module M00001.
(6) D-Fructose 1,6-bisphosphate <=> D-Fructose 6-phosphate. D-Fructose 1,6-bisphosphate + H2O <=> D-Fructose 6-phosphate + Orthophosphate (R00762, EC 3.1.3.11). Catalysed by fructose-1,6-bisphosphatase I: cbbFC (XCC0096).
(7) D-Fructose 6-phosphate + D-Glyceraldehyde 3-phosphate <=> D-Erythrose 4-phosphate + D-Xylulose 5-phosphate. Reaction R01067 (tktA), as in step 8 of module M00004.
(8) D-Erythrose 4-phosphate + Glycerone phosphate <=> Sedoheptulose 1,7-bisphosphate. Sedoheptulose 1,7-bisphosphate <=> Glycerone phosphate + D-Erythrose 4-phosphate (R01829, EC 4.1.2.13). Catalysed by fructose-bisphosphate aldolase, class I: XCC3185.
(9) From the product of step 7: D-Erythrose 4-phosphate + D-Fructose 6-phosphate <=> Sedoheptulose 7-phosphate + D-Glyceraldehyde 3-phosphate. Reaction R08575 (talB), as in step 7 of module M00004.
(10) From the product of step 8: Sedoheptulose 1,7-bisphosphate <=> Sedoheptulose 7-phosphate. Reaction R01845. No gene is listed for this step.
(11) Sedoheptulose 7-phosphate + D-Glyceraldehyde 3-phosphate <=> D-Ribose 5-phosphate + D-Xylulose 5-phosphate. Reaction R01641 (tktA), as in step 6 of module M00004.
(12) D-Ribose 5-phosphate <=> D-Ribulose 5-phosphate. Reaction R01056 (rpiA, XCC0153), as in step 5 of module M00004.
(13) From the product of step 11: D-Xylulose 5-phosphate <=> D-Ribulose 5-phosphate. Reaction R01529 (rpe), as in step 4 of module M00004.
(14) D-Ribulose 5-phosphate <=> D-Ribulose 1,5-bisphosphate. Reaction R01523. No gene is listed for this step.

KDO2-lipid A biosynthesis, Raetz pathway, LpxL-LpxM type (module M00060, partly present):
(1) UDP-N-acetyl-alpha-D-glucosamine <=> UDP-3-O-(3-hydroxytetradecanoyl)-N-acetylglucosamine. (3R)-3-Hydroxytetradecanoyl-[acyl-carrier protein] + UDP-N-acetyl-alpha-D-glucosamine <=> Acyl-carrier protein + UDP-3-O-(3-hydroxytetradecanoyl)-N-acetylglucosamine (R04567, EC 2.3.1.129). Catalysed by UDP-N-acetylglucosamine acyltransferase: lpxA (XCC1361).
(2) UDP-3-O-(3-hydroxytetradecanoyl)-N-acetylglucosamine <=> UDP-3-O-(3-hydroxytetradecanoyl)-D-glucosamine. UDP-3-O-(3-hydroxytetradecanoyl)-N-acetylglucosamine + H2O <=> UDP-3-O-(3-hydroxytetradecanoyl)-D-glucosamine + Acetate (R04587, EC 3.5.1.108). Catalysed by UDP-3-O-[3-hydroxymyristoyl] N-acetylglucosamine deacetylase: lpxC (XCC0731).
(3) UDP-3-O-(3-hydroxytetradecanoyl)-D-glucosamine <=> UDP-2,3-bis(3-hydroxytetradecanoyl)glucosamine. UDP-3-O-(3-hydroxytetradecanoyl)-D-glucosamine + (3R)-3-Hydroxytetradecanoyl-[acyl-carrier protein] <=> UDP-2,3-bis(3-hydroxytetradecanoyl)glucosamine + Acyl-carrier protein (R04550, EC 2.3.1.191). Catalysed by UDP-3-O-[3-hydroxymyristoyl] glucosamine N-acyltransferase: lpxD (XCC1363).
(4) UDP-2,3-bis(3-hydroxytetradecanoyl)glucosamine <=> Lipid X. UDP-2,3-bis(3-hydroxytetradecanoyl)glucosamine + H2O <=> UMP + Lipid X (R04549, EC 3.6.1.54). Catalysed by UDP-2,3-diacylglucosamine hydrolase: XCC0957.
(5) UDP-2,3-bis(3-hydroxytetradecanoyl)glucosamine + Lipid X <=> Lipid A disaccharide. UDP-2,3-bis(3-hydroxytetradecanoyl)glucosamine + Lipid X <=> UDP + Lipid A disaccharide (R04606, EC 2.4.1.182). Catalysed by lipid-A-disaccharide synthase: lpxB (XCC1360).
(6) Lipid A disaccharide <=> 2,3,2'3'-Tetrakis(3-hydroxytetradecanoyl)-D-glucosaminyl-1,6-beta-D-glucosamine 1,4'-bisphosphate. ATP + Lipid A disaccharide <=> ADP + 2,3,2'3'-Tetrakis(3-hydroxytetradecanoyl)-D-glucosaminyl-1,6-beta-D-glucosamine 1,4'-bisphosphate (R04657, EC 2.7.1.130). Catalysed by tetraacyldisaccharide 4'-kinase: lpxK (XCC2119).
(7) 2,3,2'3'-Tetrakis(3-hydroxytetradecanoyl)-D-glucosaminyl-1,6-beta-D-glucosamine 1,4'-bisphosphate <=> 3-Deoxy-D-manno-octulosonyl-lipid IV(A). 2,3,2'3'-Tetrakis(3-hydroxytetradecanoyl)-D-glucosaminyl-1,6-beta-D-glucosamine 1,4'-bisphosphate + CMP-3-deoxy-D-manno-octulosonate <=> 3-Deoxy-D-manno-octulosonyl-lipid IV(A) + CMP (R04658, EC 2.4.99.12). Catalysed by 3-deoxy-D-manno-octulosonic-acid transferase: kdtA (XCC3337).
(8) 3-Deoxy-D-manno-octulosonyl-lipid IV(A) <=> KDO2-lipid IVA. 3-Deoxy-D-manno-octulosonyl-lipid IV(A) + CMP-3-deoxy-D-manno-octulosonate <=> KDO2-lipid IVA + CMP (R05074, EC 2.4.99.13). Catalysed by 3-deoxy-D-manno-octulosonic-acid transferase: kdtA.
(9) KDO2-lipid IVA <=> Lauroyl-KDO2-lipid IV(A). Dodecanoyl-[acyl-carrier protein] + KDO2-lipid IVA <=> Lauroyl-KDO2-lipid IV(A) + Acyl-carrier protein (R05146, EC 2.3.1.241). Catalysed by Kdo2-lipid IVA lauroyltransferase/acyltransferase: htrB (XCC3338), htrB (XCC3738).
(10) Lauroyl-KDO2-lipid IV(A) <=> KDO2-lipid A. Reaction R05075. No gene is listed for this step.

Methionine biosynthesis, aspartate => homoserine => methionine (module M00017, partly present):
(1) L-Aspartate <=> 4-Phospho-L-aspartate. Reaction R00480 (metL, lysA), as in step 1 of module M00016.
(2) 4-Phospho-L-aspartate <=> L-Aspartate 4-semialdehyde. Reaction R02291 (asd), as in step 2 of module M00016.
(3) L-Aspartate 4-semialdehyde <=> L-Homoserine. Reaction R01773 (XCC2855, metL), as in step 3 of module M00018. Alternatively: Reaction R01775 (XCC2855, metL), as in step 3 of module M00018.
(4) L-Homoserine <=> O-Succinyl-L-homoserine. Succinyl-CoA + L-Homoserine <=> CoA + O-Succinyl-L-homoserine (R01777, EC 2.3.1.46). Catalysed by homoserine O-acetyltransferase/O-succinyltransferase: met (XCC2228), metA (XCC2857).
(5) O-Succinyl-L-homoserine <=> L-Cystathionine. O-Succinyl-L-homoserine + L-Cysteine <=> L-Cystathionine + Succinate (R03260, EC 2.5.1.48). Catalysed by cystathionine gamma-synthase: metB (XCC2856).
(6) From the product of step 3: L-Homoserine <=> O-Phospho-L-homoserine. Reaction R01771 (thrB), as in step 4 of module M00018.
(7) O-Phospho-L-homoserine <=> L-Cystathionine. Reaction R13363. No gene is listed for this step.
(8) L-Cystathionine <=> L-Homocysteine. Reaction R01286. No gene is listed for this step.
(9) L-Homocysteine <=> L-Methionine. 5-Methyltetrahydrofolate + L-Homocysteine <=> Tetrahydrofolate + L-Methionine (R00946, EC 2.1.1.13). Catalysed by 5-methyltetrahydrofolate--homocysteine methyltransferase: metH2 (XCC1511), metH1 (XCC1512). Alternatively: 5-Methyltetrahydropteroyltri-L-glutamate + L-Homocysteine <=> Tetrahydropteroyltri-L-glutamate + L-Methionine (R04405, EC 2.1.1.14). Catalysed by 5-methyltetrahydropteroyltriglutamate--homocysteine methyltransferase: metE (XCC0318).

Reductive citrate cycle (Arnon-Buchanan cycle) (module M00173, partly present):
(1) Acetyl-CoA <=> Pyruvate. Reaction R01196 or R10866. No gene is listed for this step.
(2) Pyruvate <=> Phosphoenolpyruvate. ATP + Pyruvate + H2O <=> AMP + Phosphoenolpyruvate + Orthophosphate (R00199, EC 2.7.9.2). Catalysed by pyruvate, water dikinase: ppsA (XCC2166).
(3) Phosphoenolpyruvate <=> Oxaloacetate. Orthophosphate + Oxaloacetate <=> H2O + Phosphoenolpyruvate + CO2 (R00345, EC 4.1.1.31). Catalysed by phosphoenolpyruvate carboxylase: ppc (XCC0754).
(4) Oxaloacetate <=> (S)-Malate. Reaction R00342 (mdh), as in step 10 of module M00009.
(5) (S)-Malate <=> Fumarate. Reaction R01082 (fumB, fumC), as in step 9 of module M00009.
(6) Fumarate <=> Succinate. Reaction R02164 (sdhA, sdhB, sdhC, sdhD), as in step 8 of module M00009.
(7) Succinate <=> Succinyl-CoA. Reaction R00405 (sucD, sucC), as in step 7 of module M00009.
(8) Succinyl-CoA <=> 2-Oxoglutarate. Reaction R01197. No gene is listed for this step.
(9) 2-Oxoglutarate <=> Isocitrate. Reaction R00267 (icd), as in step 3 of module M00009.
(10) Isocitrate <=> cis-Aconitate. Reaction R01900 (rpfA, acnB), as in step 2 of module M00009.
(11) cis-Aconitate <=> Citrate. Reaction R01325 (rpfA, acnB), as in step 2 of module M00009.
(12) Citrate <=> (3S)-Citryl-CoA. Reaction R01322. No gene is listed for this step.
(13) (3S)-Citryl-CoA <=> Oxaloacetate + Acetyl-CoA. Reaction R00354. No gene is listed for this step.

C5 isoprenoid biosynthesis, non-mevalonate pathway (module M00096, partly present):
(1) D-Glyceraldehyde 3-phosphate + Pyruvate <=> 1-Deoxy-D-xylulose 5-phosphate. Pyruvate + D-Glyceraldehyde 3-phosphate <=> 1-Deoxy-D-xylulose 5-phosphate + CO2 (R05636, EC 2.2.1.7). Catalysed by 1-deoxy-D-xylulose-5-phosphate synthase: dxs (XCC2434).
(2) 1-Deoxy-D-xylulose 5-phosphate <=> 2-C-Methyl-D-erythritol 4-phosphate. 2-C-Methyl-D-erythritol 4-phosphate + NADP+ <=> 1-Deoxy-D-xylulose 5-phosphate + NADPH + H+ (R05688, EC 1.1.1.267). Catalysed by 1-deoxy-D-xylulose-5-phosphate reductoisomerase: dxr (XCC1367).
(3) 2-C-Methyl-D-erythritol 4-phosphate <=> 4-(Cytidine 5'-diphospho)-2-C-methyl-D-erythritol. 2-C-Methyl-D-erythritol 4-phosphate + CTP <=> 4-(Cytidine 5'-diphospho)-2-C-methyl-D-erythritol + Diphosphate (R05633, EC 2.7.7.60). Catalysed by 2-C-methyl-D-erythritol 4-phosphate cytidylyltransferase: ispD (XCC1702).
(4) 4-(Cytidine 5'-diphospho)-2-C-methyl-D-erythritol <=> 2-Phospho-4-(cytidine 5'-diphospho)-2-C-methyl-D-erythritol. 4-(Cytidine 5'-diphospho)-2-C-methyl-D-erythritol + ATP <=> 2-Phospho-4-(cytidine 5'-diphospho)-2-C-methyl-D-erythritol + ADP (R05634, EC 2.7.1.148). Catalysed by 4-diphosphocytidyl-2-C-methyl-D-erythritol kinase: ipk (XCC0871).
(5) 2-Phospho-4-(cytidine 5'-diphospho)-2-C-methyl-D-erythritol <=> 2-C-Methyl-D-erythritol 2,4-cyclodiphosphate. 2-Phospho-4-(cytidine 5'-diphospho)-2-C-methyl-D-erythritol <=> 2-C-Methyl-D-erythritol 2,4-cyclodiphosphate + CMP (R05637, EC 4.6.1.12). Catalysed by 2-C-methyl-D-erythritol 2,4-cyclodiphosphate synthase: ispF (XCC1703).
(6) 2-C-Methyl-D-erythritol 2,4-cyclodiphosphate <=> 1-Hydroxy-2-methyl-2-butenyl 4-diphosphate. 2-C-Methyl-D-erythritol 2,4-cyclodiphosphate + 2 Reduced ferredoxin <=> 1-Hydroxy-2-methyl-2-butenyl 4-diphosphate + H2O + 2 Oxidized ferredoxin (R08689, EC 1.17.7.1). Catalysed by (E)-4-hydroxy-3-methylbut-2-enyl-diphosphate synthase: XCC1781. Alternatively: 1-Hydroxy-2-methyl-2-butenyl 4-diphosphate + H2O + Oxidized flavodoxin <=> 2-C-Methyl-D-erythritol 2,4-cyclodiphosphate + Reduced flavodoxin (R10859, EC 1.17.7.3). Catalysed by (E)-4-hydroxy-3-methylbut-2-enyl-diphosphate synthase: XCC1781.
(7) 1-Hydroxy-2-methyl-2-butenyl 4-diphosphate <=> Isopentenyl diphosphate. 1-Hydroxy-2-methyl-2-butenyl 4-diphosphate + 2 Reduced ferredoxin + 2 H+ <=> Isopentenyl diphosphate + 2 Oxidized ferredoxin + H2O (R05884, EC 1.17.7.4). Catalysed by 4-hydroxy-3-methylbut-2-en-1-yl diphosphate reductase: lytB (XCC1157).
(8) Isopentenyl diphosphate <=> Dimethylallyl diphosphate. Reaction R01123. No gene is listed for this step.

Pimeloyl-ACP biosynthesis, BioC-BioH pathway, malonyl-ACP => pimeloyl-ACP (module M00572, partly present):
(1) Malonyl-[acyl-carrier protein] <=> Malonyl-[acp] methyl ester. S-Adenosyl-L-methionine + Malonyl-[acyl-carrier protein] <=> S-Adenosyl-L-homocysteine + Malonyl-[acp] methyl ester (R09543, EC 2.1.1.197). Catalysed by malonyl-CoA O-methyltransferase: bioC (XCC0383), bioC (XCC1678).
(2) Malonyl-[acp] methyl ester <=> 3-Ketoglutaryl-[acp] methyl ester. Malonyl-[acp] methyl ester + Malonyl-[acyl-carrier protein] <=> 3-Ketoglutaryl-[acp] methyl ester + CO2 + Acyl-carrier protein (R10115, EC 2.3.1.179, 2.3.1.41). Catalysed by 3-oxoacyl-[acyl-carrier-protein] synthase I: fabB, fabF; 3-oxoacyl-[acyl-carrier-protein] synthase II: fabF.
(3) 3-Ketoglutaryl-[acp] methyl ester <=> 3-Hydroxyglutaryl-[acp] methyl ester. 3-Ketoglutaryl-[acp] methyl ester + NADPH + H+ <=> 3-Hydroxyglutaryl-[acp] methyl ester + NADP+ (R10116, EC 1.1.1.100). Catalysed by 3-oxoacyl-[acyl-carrier protein] reductase: XCC0384, fabG.
(4) 3-Hydroxyglutaryl-[acp] methyl ester <=> Enoylglutaryl-[acp] methyl ester. 3-Hydroxyglutaryl-[acp] methyl ester <=> Enoylglutaryl-[acp] methyl ester + H2O (R10117, EC 4.2.1.59). Catalysed by 3-hydroxyacyl-[acyl-carrier-protein] dehydratase: fabZ.
(5) Enoylglutaryl-[acp] methyl ester <=> Glutaryl-[acp] methyl ester. Reaction R10118. No gene is listed for this step.
(6) Glutaryl-[acp] methyl ester <=> 3-Ketopimeloyl-[acp] methyl ester. Glutaryl-[acp] methyl ester + Malonyl-[acyl-carrier protein] <=> 3-Ketopimeloyl-[acp] methyl ester + CO2 + Acyl-carrier protein (R10119, EC 2.3.1.179, 2.3.1.41). Catalysed by 3-oxoacyl-[acyl-carrier-protein] synthase I: fabB, fabF; 3-oxoacyl-[acyl-carrier-protein] synthase II: fabF.
(7) 3-Ketopimeloyl-[acp] methyl ester <=> 3-Hydroxypimeloyl-[acp] methyl ester. 3-Ketopimeloyl-[acp] methyl ester + NADPH + H+ <=> 3-Hydroxypimeloyl-[acp] methyl ester + NADP+ (R10120, EC 1.1.1.100). Catalysed by 3-oxoacyl-[acyl-carrier protein] reductase: XCC0384, fabG.
(8) 3-Hydroxypimeloyl-[acp] methyl ester <=> Enoylpimeloyl-[acp] methyl ester. 3-Hydroxypimeloyl-[acp] methyl ester <=> Enoylpimeloyl-[acp] methyl ester + H2O (R10121, EC 4.2.1.59). Catalysed by 3-hydroxyacyl-[acyl-carrier-protein] dehydratase: fabZ.
(9) Enoylpimeloyl-[acp] methyl ester <=> Pimeloyl-[acyl-carrier protein] methyl ester. Reaction R10122. No gene is listed for this step.
(10) Pimeloyl-[acyl-carrier protein] methyl ester <=> Pimeloyl-[acyl-carrier protein]. Pimeloyl-[acyl-carrier protein] methyl ester + H2O <=> Pimeloyl-[acyl-carrier protein] + Methanol (R09725, EC 3.1.1.85). Catalysed by pimeloyl-[acyl-carrier protein] methyl ester esterase: bioH (XCC0385).

NAD biosynthesis, tryptophan => quinolinate => NAD (module M00912, partly present):
(1) L-Tryptophan <=> L-Formylkynurenine. L-Tryptophan + Oxygen <=> L-Formylkynurenine (R00678, EC 1.13.11.11). Catalysed by tryptophan 2,3-dioxygenase: XCC0432, XCC1210.
(2) L-Formylkynurenine <=> L-Kynurenine. Reaction R01959. No gene is listed for this step.
(3) L-Kynurenine <=> 3-Hydroxy-L-kynurenine. L-Kynurenine + Oxygen + NADPH + H+ <=> 3-Hydroxy-L-kynurenine + NADP+ + H2O (R01960, EC 1.14.13.9). Catalysed by kynurenine 3-monooxygenase: XCC1552.
(4) 3-Hydroxy-L-kynurenine <=> 3-Hydroxyanthranilate. 3-Hydroxy-L-kynurenine + H2O <=> 3-Hydroxyanthranilate + L-Alanine (R02668, EC 3.7.1.3). Catalysed by kynureninase: XCC1553.
(5) 3-Hydroxyanthranilate <=> 2-Amino-3-carboxymuconate semialdehyde. 3-Hydroxyanthranilate + Oxygen <=> 2-Amino-3-carboxymuconate semialdehyde (R02665, EC 1.13.11.6). Catalysed by 3-hydroxyanthranilate 3,4-dioxygenase: haaO (XCC1555).
(6) 2-Amino-3-carboxymuconate semialdehyde <=> Quinolinate. Quinolinate + H2O <=> 2-Amino-3-carboxymuconate semialdehyde (R04293). Non-enzymatic.
(7) Quinolinate <=> Nicotinate D-ribonucleotide. Nicotinate D-ribonucleotide + Diphosphate + CO2 <=> Quinolinate + 5-Phospho-alpha-D-ribose 1-diphosphate (R03348, EC 2.4.2.19). Catalysed by nicotinate-nucleotide pyrophosphorylase (carboxylating): nadC (XCC2505).
(8) Nicotinate D-ribonucleotide <=> Deamino-NAD+. ATP + Nicotinate D-ribonucleotide <=> Diphosphate + Deamino-NAD+ (R03005, EC 2.7.7.1, 2.7.7.18). Catalysed by nicotinate-nucleotide adenylyltransferase: nadD (XCC2616); bifunctional NMN adenylyltransferase/nudix hydrolase: XCC3446.
(9) Deamino-NAD+ <=> NAD+. ATP + Deamino-NAD+ + Ammonia <=> AMP + Diphosphate + NAD+ (R00189, EC 6.3.1.5). Catalysed by NAD+ synthase: XCC3091. Alternatively: ATP + Deamino-NAD+ + L-Glutamine + H2O <=> AMP + Diphosphate + NAD+ + L-Glutamate (R00257, EC 6.3.5.1). Catalysed by NAD+ synthase (glutamine-hydrolysing): XCC3091.

De novo pyrimidine biosynthesis, glutamine (+ PRPP) => UMP (module M00051, partly present):
(1) L-Glutamine <=> Carbamoyl phosphate. 2 ATP + L-Glutamine + HCO3- + H2O <=> 2 ADP + Orthophosphate + L-Glutamate + Carbamoyl phosphate (R00575, EC 6.3.5.5). Catalysed by carbamoyl-phosphate synthase large subunit: carB (XCC1843); carbamoyl-phosphate synthase small subunit: carA (XCC1841).
(2) Carbamoyl phosphate <=> N-Carbamoyl-L-aspartate. Carbamoyl phosphate + L-Aspartate <=> Orthophosphate + N-Carbamoyl-L-aspartate (R01397, EC 2.1.3.2). Catalysed by aspartate carbamoyltransferase catalytic subunit: pyrB (XCC2746).
(3) N-Carbamoyl-L-aspartate <=> (S)-Dihydroorotate. (S)-Dihydroorotate + H2O <=> N-Carbamoyl-L-aspartate (R01993, EC 3.5.2.3). Catalysed by dihydroorotase: pyrC (XCC2257).
(4) (S)-Dihydroorotate <=> Orotate. (S)-Dihydroorotate + Fumarate <=> Orotate + Succinate (R01867, EC 1.3.98.1). Catalysed by dihydroorotate dehydrogenase (fumarate): pyrD (XCC1788). Alternatively: (S)-Dihydroorotate + Quinone <=> Orotate + Hydroquinone (R01868, EC 1.3.5.2). Catalysed by dihydroorotate dehydrogenase: pyrD.
(5) Orotate + 5-Phospho-alpha-D-ribose 1-diphosphate <=> Orotidine 5'-phosphate. Orotidine 5'-phosphate + Diphosphate <=> Orotate + 5-Phospho-alpha-D-ribose 1-diphosphate (R01870, EC 2.4.2.10). Catalysed by orotate phosphoribosyltransferase: pyrE (XCC3847).
(6) Orotidine 5'-phosphate <=> UMP. Orotidine 5'-phosphate <=> UMP + CO2 (R00965, EC 4.1.1.23). Catalysed by orotidine-5'-phosphate decarboxylase: pyrF (XCC4134).

Ubiquinone biosynthesis, prokaryotes, chorismate (+ polyprenyl-PP) => ubiquinol (module M00117, partly present):
(1) Chorismate <=> 4-Hydroxybenzoate. 4-Hydroxybenzoate + Pyruvate <=> Chorismate (R01302, EC 4.1.3.40). Catalysed by chorismate lyase / 3-hydroxybenzoate synthase: rapK (XCC4014).
(2) 4-Hydroxybenzoate + all-trans-Polyprenyl diphosphate <=> 4-Hydroxy-3-polyprenylbenzoate. all-trans-Polyprenyl diphosphate + 4-Hydroxybenzoate <=> 4-Hydroxy-3-polyprenylbenzoate + Diphosphate (R05000, EC 2.5.1.39). Catalysed by 4-hydroxybenzoate polyprenyltransferase: ubiA (XCC0390).
(3) 4-Hydroxy-3-polyprenylbenzoate <=> 2-Polyprenylphenol. Reaction R04985. No gene is listed for this step.
(4) 2-Polyprenylphenol <=> 2-Polyprenyl-6-hydroxyphenol. Reaction R08768. No gene is listed for this step.
(5) 2-Polyprenyl-6-hydroxyphenol <=> 2-Polyprenyl-6-methoxyphenol. 2-Polyprenyl-6-hydroxyphenol + S-Adenosyl-L-methionine <=> 2-Polyprenyl-6-methoxyphenol + S-Adenosyl-L-homocysteine (R08769, EC 2.1.1.222). Catalysed by 2-polyprenyl-6-hydroxyphenyl methylase / 3-demethylubiquinone-9 3-methyltransferase: ubiG (XCC2269).
(6) 2-Polyprenyl-6-methoxyphenol <=> 2-Methoxy-6-all-trans-polyprenyl-1,4-benzoquinol. 2-Polyprenyl-6-methoxyphenol + Oxygen <=> 2-Methoxy-6-all-trans-polyprenyl-1,4-benzoquinol + H2O (R12658, EC 1.14.13.-). Catalysed by 2-octaprenyl-6-methoxyphenol hydroxylase: ubiH (XCC0798).
(7) 2-Methoxy-6-all-trans-polyprenyl-1,4-benzoquinol <=> 5-Methoxy-2-methyl-3-(all-trans-polyprenyl)benzene-1,4-diol. S-Adenosyl-L-methionine + 2-Methoxy-6-all-trans-polyprenyl-1,4-benzoquinol <=> S-Adenosyl-L-homocysteine + 5-Methoxy-2-methyl-3-(all-trans-polyprenyl)benzene-1,4-diol (R09737, EC 2.1.1.201). Catalysed by demethylmenaquinone methyltransferase / 2-methoxy-6-polyprenyl-1,4-benzoquinol methylase: ubiE (XCC3488).
(8) 5-Methoxy-2-methyl-3-(all-trans-polyprenyl)benzene-1,4-diol <=> 3-Demethylubiquinol. 5-Methoxy-2-methyl-3-(all-trans-polyprenyl)benzene-1,4-diol + Reduced acceptor + Oxygen <=> 3-Demethylubiquinol + Acceptor + H2O (R12067, EC 1.14.99.60). Catalysed by 3-demethoxyubiquinol 3-hydroxylase: visC (XCC0799); 3-demethoxyubiquinol 3-hydroxylase: XCC0475.
(9) 3-Demethylubiquinol <=> Ubiquinol. S-Adenosyl-L-methionine + 3-Demethylubiquinol <=> S-Adenosyl-L-homocysteine + Ubiquinol (R12657, EC 2.1.1.64). Catalysed by 2-polyprenyl-6-hydroxyphenyl methylase / 3-demethylubiquinone-9 3-methyltransferase: ubiG.

Thiamine biosynthesis, prokaryotes, AIR (+ DXP/tyrosine) => TMP/TPP (module M00127, partly present):
(1) Sulfur-carrier protein <=> Adenylyl-[sulfur-carrier protein]. Reaction R07459. No gene is listed for this step.
(2) Adenylyl-[sulfur-carrier protein] <=> Thiocarboxy-[sulfur-carrier protein]. Reaction R07461. No gene is listed for this step.
(3) New starting compound: L-Tyrosine <=> Iminoglycine. Reaction R10246. No gene is listed for this step.
(4) 1-Deoxy-D-xylulose 5-phosphate + Iminoglycine + Thiocarboxy-[sulfur-carrier protein] <=> 2-[(2R,5Z)-2-Carboxy-4-methylthiazol-5(2H)-ylidene]ethyl phosphate. 1-Deoxy-D-xylulose 5-phosphate + Iminoglycine + Thiocarboxy-[sulfur-carrier protein] <=> 2-[(2R,5Z)-2-Carboxy-4-methylthiazol-5(2H)-ylidene]ethyl phosphate + Sulfur-carrier protein + 2 H2O (R10247, EC 2.8.1.10). Catalysed by thiazole synthase: thiG (XCC3150).
(5) 2-[(2R,5Z)-2-Carboxy-4-methylthiazol-5(2H)-ylidene]ethyl phosphate <=> 2-(2-Carboxy-4-methylthiazol-5-yl)ethyl phosphate. Reaction R09977. No gene is listed for this step.
(6) New starting compound: Aminoimidazole ribotide <=> 4-Amino-2-methyl-5-(phosphooxymethyl)pyrimidine. Aminoimidazole ribotide + S-Adenosyl-L-methionine <=> 4-Amino-2-methyl-5-(phosphooxymethyl)pyrimidine + 5'-Deoxyadenosine + L-Methionine + Formate + CO (R03472, EC 4.1.99.17). Catalysed by phosphomethylpyrimidine synthase: thiC (XCC3319).
(7) 4-Amino-2-methyl-5-(phosphooxymethyl)pyrimidine <=> 4-Amino-5-hydroxymethyl-2-methylpyrimidine diphosphate. ATP + 4-Amino-2-methyl-5-(phosphooxymethyl)pyrimidine <=> ADP + 4-Amino-5-hydroxymethyl-2-methylpyrimidine diphosphate (R04509, EC 2.7.4.7). Catalysed by hydroxymethylpyrimidine/phosphomethylpyrimidine kinase: thiD (XCC1735).
(8) 4-Amino-5-hydroxymethyl-2-methylpyrimidine diphosphate + 2-(2-Carboxy-4-methylthiazol-5-yl)ethyl phosphate <=> Thiamin monophosphate. 4-Amino-5-hydroxymethyl-2-methylpyrimidine diphosphate + 2-(2-Carboxy-4-methylthiazol-5-yl)ethyl phosphate <=> Thiamin monophosphate + Diphosphate + CO2 (R10712, EC 2.5.1.3). Catalysed by thiamine-phosphate pyrophosphorylase: thiE (XCC3269).
(9) Thiamin monophosphate <=> Thiamin diphosphate. ATP + Thiamin monophosphate <=> ADP + Thiamin diphosphate (R00617, EC 2.7.4.16). Catalysed by thiamine-monophosphate kinase: thiL (XCC0699).

Pyridoxal phosphate biosynthesis, erythrose-4P => pyridoxal-P (module M00124, partly present):
(1) D-Erythrose 4-phosphate <=> 4-Phospho-D-erythronate. Reaction R01825. No gene is listed for this step.
(2) 4-Phospho-D-erythronate <=> 2-Oxo-3-hydroxy-4-phosphobutanoate. Reaction R04210. No gene is listed for this step.
(3) 2-Oxo-3-hydroxy-4-phosphobutanoate <=> O-Phospho-4-hydroxy-L-threonine. O-Phospho-4-hydroxy-L-threonine + 2-Oxoglutarate <=> 2-Oxo-3-hydroxy-4-phosphobutanoate + L-Glutamate (R05085, EC 2.6.1.52). Catalysed by phosphoserine aminotransferase: serC (XCC1589).
(4) O-Phospho-4-hydroxy-L-threonine <=> 2-Amino-3-oxo-4-phosphonooxybutyrate. O-Phospho-4-hydroxy-L-threonine + NAD+ <=> 2-Amino-3-oxo-4-phosphonooxybutyrate + NADH + H+ (R05681, EC 1.1.1.262). Catalysed by 4-hydroxythreonine-4-phosphate dehydrogenase: pdxA (XCC0792).
